A KEGG organism pathway
Organism: Yersinia pestis PBM19 (Prokaryotes > Bacteria > Enterobacteria > Yersinia)
The steps and any description are KEGG's general ones. This genome's genes are matched to them by orthology.

[Reaction sequence 1]
Step 1: ADP => dADP. dADP + Thioredoxin disulfide + H2O <=> Thioredoxin + ADP (R02017, EC 1.17.4.1). Catalysed by ribonucleoside-diphosphate reductase alpha chain: CH59_3528, CH59_630; ribonucleoside-diphosphate reductase beta chain: CH59_3527, nrdB (CH59_631).
Step 2: dADP <=> dATP. ATP + dADP <=> ADP + dATP (R01137, EC 2.7.4.6). Catalysed by nucleoside-diphosphate kinase: ndk (CH59_3189).
Step 3: New starting compound: GDP => dGDP. dGDP + Thioredoxin disulfide + H2O <=> GDP + Thioredoxin (R02019, EC 1.17.4.1). Catalysed by ribonucleoside-diphosphate reductase alpha chain: CH59_3528, CH59_630; ribonucleoside-diphosphate reductase beta chain: CH59_3527, nrdB.
Step 4: dGDP <=> dGTP. ATP + dGDP <=> ADP + dGTP (R01857, EC 2.7.4.6). Catalysed by nucleoside-diphosphate kinase: ndk.
Step 5: New starting compound: CDP => dCDP. dCDP + Thioredoxin disulfide + H2O <=> Thioredoxin + CDP (R02024, EC 1.17.4.1). Catalysed by ribonucleoside-diphosphate reductase alpha chain: CH59_3528, CH59_630; ribonucleoside-diphosphate reductase beta chain: CH59_3527, nrdB.
Step 6: dCDP <=> dCTP. ATP + dCDP <=> ADP + dCTP (R02326, EC 2.7.4.6). Catalysed by nucleoside-diphosphate kinase: ndk.
Step 7: New starting compound: UDP <=> dUDP. dUDP + Thioredoxin disulfide + H2O <=> Thioredoxin + UDP (R02018, EC 1.17.4.1). Catalysed by ribonucleoside-diphosphate reductase alpha chain: CH59_3528, CH59_630; ribonucleoside-diphosphate reductase beta chain: CH59_3527, nrdB.
Step 8: dUDP <=> dUTP. ATP + dUDP <=> ADP + dUTP (R02331, EC 2.7.4.6). Catalysed by nucleoside-diphosphate kinase: ndk.

[Reaction sequence 2]
Step 1: UDP <=> dUDP. Reaction R02018 (CH59_3528, CH59_630, CH59_3527, nrdB), as in step 7 of reaction sequence 1.
Step 2: dUDP <=> dUTP. Reaction R02331 (ndk), as in step 8 of reaction sequence 1.
Step 3: dUTP => dUMP. dUTP + H2O <=> dUMP + Diphosphate (R02100, EC 3.6.1.23). Catalysed by dUTP diphosphatase: dut (CH59_2141).
Step 4: dUMP => dTMP. dUMP + 5,10-Methylenetetrahydrofolate <=> Dihydrofolate + dTMP (R02101, EC 2.1.1.45). Catalysed by thymidylate synthase: thyA (CH59_1079).
Step 5: dTMP => dTDP. ATP + dTMP <=> ADP + dTDP (R02094, EC 2.7.4.9). Catalysed by dTMP kinase: tmk (CH59_231).
Step 6: dTDP <=> dTTP. ATP + dTDP <=> ADP + dTTP (R02093, EC 2.7.4.6). Catalysed by nucleoside-diphosphate kinase: ndk.

[Reaction sequence 3]
Step 1: IMP => Xanthosine 5'-phosphate. IMP + NAD+ + H2O <=> Xanthosine 5'-phosphate + NADH + H+ (R01130, EC 1.1.1.205). Catalysed by IMP dehydrogenase: guaB (CH59_3201).
Step 2: Xanthosine 5'-phosphate => GMP. ATP + Xanthosine 5'-phosphate + Ammonia <=> AMP + Diphosphate + GMP (R01230, EC 6.3.5.2). Catalysed by GMP synthase (glutamine-hydrolysing): guaA (CH59_3202). Alternatively: ATP + Xanthosine 5'-phosphate + L-Glutamine + H2O <=> AMP + Diphosphate + GMP + L-Glutamate (R01231, EC 6.3.5.2). Catalysed by GMP synthase (glutamine-hydrolysing): guaA.
Step 3: GMP <=> GDP. ATP + GMP <=> ADP + GDP (R00332, EC 2.7.4.8). Catalysed by guanylate kinase: gmk (CH59_2134).
Step 4: GDP <=> GTP. ATP + GDP <=> ADP + GTP (R00330, EC 2.7.4.6). Catalysed by nucleoside-diphosphate kinase: ndk.

[Reaction sequence 4]
Step 1: UMP <=> UDP. ATP + UMP <=> ADP + UDP (R00158, EC 2.7.4.22). Catalysed by uridylate kinase: pyrH (CH59_813).
Step 2: UDP <=> UTP. ATP + UDP <=> ADP + UTP (R00156, EC 2.7.4.6). Catalysed by nucleoside-diphosphate kinase: ndk.
Step 3: UTP => CTP. ATP + UTP + Ammonia <=> ADP + Orthophosphate + CTP (R00571, EC 6.3.4.2). Catalysed by CTP synthase: pyrG (CH59_2670). Alternatively: ATP + UTP + L-Glutamine + H2O <=> ADP + Orthophosphate + CTP + L-Glutamate (R00573, EC 6.3.4.2). Catalysed by CTP synthase: pyrG.
Step 4: CTP <=> CDP. ATP + CDP <=> ADP + CTP (R00570, EC 2.7.4.6). Catalysed by nucleoside-diphosphate kinase: ndk.

[Reaction sequence 5]
Step 1: IMP => N6-(1,2-Dicarboxyethyl)-AMP. GTP + IMP + L-Aspartate <=> GDP + Orthophosphate + N6-(1,2-Dicarboxyethyl)-AMP (R01135, EC 6.3.4.4). Catalysed by adenylosuccinate synthase: purA (CH59_1483).
Step 2: N6-(1,2-Dicarboxyethyl)-AMP => AMP. N6-(1,2-Dicarboxyethyl)-AMP <=> Fumarate + AMP (R01083, EC 4.3.2.2). Catalysed by adenylosuccinate lyase: purB (CH59_201).
Step 3: AMP <=> ADP. ATP + AMP <=> 2 ADP (R00127, EC 2.7.4.3). Catalysed by adenylate kinase: adk (CH59_2947).
Step 4: ADP <=> ATP. ATP + NDP <=> ADP + Nucleoside triphosphate (R00331, EC 2.7.4.6). Catalysed by nucleoside-diphosphate kinase: ndk.

[Reaction sequence 6 (genes listed for only part of it)]
Step 1: AMP => IMP. Reaction R00181. No gene is listed for this step.
Step 2: IMP => Inosine. IMP + H2O <=> Inosine + Orthophosphate (R01126, EC 3.1.3.5, 3.1.3.-). Catalysed by 5'-nucleotidase: CH59_3501; 5'/3'-nucleotidase: surE (CH59_2691); 5'-nucleotidase / UDP-sugar diphosphatase: CH59_2973, CH59_2974; GMP/IMP 5'-nucleotidase: CH59_2233.
Step 3: From the substrate of step 1: AMP => Adenosine. AMP + H2O <=> Adenosine + Orthophosphate (R00183, EC 3.1.3.5). Catalysed by 5'-nucleotidase: CH59_3501; 5'/3'-nucleotidase: surE; 5'-nucleotidase / UDP-sugar diphosphatase: CH59_2973, CH59_2974.
Step 4: Adenosine => Inosine. Adenosine + H2O <=> Inosine + Ammonia (R01560, EC 3.5.4.4). Catalysed by purine-nucleoside/S-methyl-5'-thioadenosine phosphorylase / adenosine deaminase: CH59_2781.
Step 5: Inosine <=> Hypoxanthine. Inosine + Orthophosphate <=> Hypoxanthine + alpha-D-Ribose 1-phosphate (R01863, EC 2.4.2.1). Catalysed by purine-nucleoside phosphorylase: xapA (CH59_673); purine-nucleoside phosphorylase: deoD (CH59_1422); purine-nucleoside/S-methyl-5'-thioadenosine phosphorylase / adenosine deaminase: CH59_2781; purine/pyrimidine-nucleoside phosphorylase: CH59_2816.
Step 6: Hypoxanthine => Xanthine. Reaction R01768 or R01769. No gene is listed for this step.
Step 7: Xanthine => Urate. Reaction R02103 or R02107. No gene is listed for this step.

[Reaction sequence 7 (genes listed for only part of it)]
Step 1: GMP => Guanosine. GMP + H2O <=> Guanosine + Orthophosphate (R01227, EC 3.1.3.5, 3.1.3.-). Catalysed by 5'-nucleotidase: CH59_3501; 5'/3'-nucleotidase: surE; 5'-nucleotidase / UDP-sugar diphosphatase: CH59_2973, CH59_2974; GMP/IMP 5'-nucleotidase: CH59_2233.
Step 2: Guanosine <=> Guanine. Guanosine + Orthophosphate <=> Guanine + alpha-D-Ribose 1-phosphate (R02147, EC 2.4.2.1). Catalysed by purine-nucleoside phosphorylase: xapA; purine-nucleoside phosphorylase: deoD; purine-nucleoside/S-methyl-5'-thioadenosine phosphorylase / adenosine deaminase: CH59_2781; purine/pyrimidine-nucleoside phosphorylase: CH59_2816.
Step 3: Guanine => Xanthine. Reaction R01676. No gene is listed for this step.
Step 4: Xanthine => Urate. Reaction R02103 or R02107. No gene is listed for this step.

[Further reactions]
  AMP => Adenine. AMP + H2O <=> Adenine + D-Ribose 5-phosphate (R00182, EC 3.2.2.4). Catalysed by AMP nucleosidase: amn (CH59_3813); pyrimidine/purine-5'-nucleotide nucleosidase: CH59_828.
  Adenine <=> AMP. AMP + Diphosphate <=> Adenine + 5-Phospho-alpha-D-ribose 1-diphosphate (R00190, EC 2.4.2.7). Catalysed by adenine phosphoribosyltransferase: CH59_1971, apt (CH59_2942).
  Hypoxanthine => IMP. IMP + Diphosphate <=> Hypoxanthine + 5-Phospho-alpha-D-ribose 1-diphosphate (R01132, EC 2.4.2.8). Catalysed by hypoxanthine phosphoribosyltransferase: hpt (CH59_2640).
  GMP => IMP. IMP + Ammonia + NADP+ <=> GMP + NADPH + H+ (R01134, EC 1.7.1.7). Catalysed by GMP reductase: guaC (CH59_2620).
  dGTP => Deoxyguanosine. dGTP + H2O <=> Deoxyguanosine + Triphosphate (R01856, EC 3.1.5.1). Catalysed by dGTPase: dgt (CH59_2665).
  dGMP => Deoxyguanosine. dGMP + H2O <=> Deoxyguanosine + Orthophosphate (R01968, EC 3.1.3.5, 3.1.3.89). Catalysed by 5'-nucleotidase: CH59_3501; 5'/3'-nucleotidase: surE; 5'-deoxynucleotidase: CH59_93; 5'-nucleotidase / UDP-sugar diphosphatase: CH59_2973, CH59_2974.
  Deoxyguanosine <=> Guanine. Deoxyguanosine + Orthophosphate <=> Guanine + 2-Deoxy-D-ribose 1-phosphate (R01969, EC 2.4.2.1). Catalysed by purine-nucleoside phosphorylase: xapA; purine-nucleoside phosphorylase: deoD.
  Guanine => GMP. GMP + Diphosphate <=> Guanine + 5-Phospho-alpha-D-ribose 1-diphosphate (R01229, EC 2.4.2.22, 2.4.2.8). Catalysed by hypoxanthine phosphoribosyltransferase: hpt; xanthine phosphoribosyltransferase: gpt (CH59_2826).
  dGMP <=> dGDP. ATP + dGMP <=> ADP + dGDP (R02090, EC 2.7.4.8). Catalysed by guanylate kinase: gmk.
  CMP => Cytosine. CMP + H2O <=> Cytosine + D-Ribose 5-phosphate (R00510, EC 3.2.2.10). Catalysed by pyrimidine/purine-5'-nucleotide nucleosidase: CH59_828.
  Cytosine => Uracil. Cytosine + H2O <=> Uracil + Ammonia (R00974, EC 3.5.4.1). Catalysed by cytosine/creatinine deaminase: CH59_2254.
  Uracil => UMP. UMP + Diphosphate <=> Uracil + 5-Phospho-alpha-D-ribose 1-diphosphate (R00966, EC 2.4.2.9). Catalysed by uracil phosphoribosyltransferase: upp (CH59_3244).
  UMP => Uridine. UMP + H2O <=> Uridine + Orthophosphate (R00963, EC 3.1.3.5, 3.1.3.-). Catalysed by 5'-nucleotidase: CH59_3501; 5'/3'-nucleotidase: surE; pyrimidine 5'-nucleotidase: CH59_3804; 5'-nucleotidase / UDP-sugar diphosphatase: CH59_2973, CH59_2974.
  Uridine => UMP. ATP + Uridine <=> ADP + UMP (R00964, EC 2.7.1.48). Catalysed by uridine kinase: udk (CH59_314).
  UMP => Uracil. UMP + H2O <=> Uracil + D-Ribose 5-phosphate (R12955, EC 3.2.2.10). Catalysed by pyrimidine/purine-5'-nucleotide nucleosidase: CH59_828.
  Uridine => UMP. GTP + Uridine <=> GDP + UMP (R00968, EC 2.7.1.48). Catalysed by uridine kinase: udk.
  Uridine <=> Uracil. Uridine + Orthophosphate <=> Uracil + alpha-D-Ribose 1-phosphate (R01876, EC 2.4.2.2, 2.4.2.3). Catalysed by uridine phosphorylase: udp (CH59_1721); purine/pyrimidine-nucleoside phosphorylase: CH59_2816.
  CMP => Cytidine. CMP + H2O <=> Cytidine + Orthophosphate (R00511, EC 3.1.3.5, 3.1.3.-). Catalysed by 5'-nucleotidase: CH59_3501; 5'/3'-nucleotidase: surE; pyrimidine 5'-nucleotidase: CH59_3804; 5'-nucleotidase / UDP-sugar diphosphatase: CH59_2973, CH59_2974.
  Cytidine => CMP. ATP + Cytidine <=> ADP + CMP (R00513, EC 2.7.1.48). Catalysed by uridine kinase: udk.
  CMP <=> CDP. ATP + CMP <=> ADP + CDP (R00512, EC 2.7.4.25). Catalysed by CMP/dCMP kinase: cmk (CH59_450).
  Cytidine => CMP. GTP + Cytidine <=> GDP + CMP (R00517, EC 2.7.1.48). Catalysed by uridine kinase: udk.
  Cytidine => Uridine. Cytidine + H2O <=> Uridine + Ammonia (R01878, EC 3.5.4.5). Catalysed by cytidine deaminase: cdd (CH59_326).
  Cytidine <=> Cytosine. Cytidine + Orthophosphate <=> Cytosine + alpha-D-Ribose 1-phosphate (R02296, EC 2.4.2.2). Catalysed by purine/pyrimidine-nucleoside phosphorylase: CH59_2816.
  dCTP => dCMP. dCTP + H2O <=> dCMP + Diphosphate (R01668, EC 3.6.1.65). Catalysed by (d)CTP diphosphatase: nudG (CH59_3956).
  dUMP => dUDP. ATP + dUMP <=> ADP + dUDP (R02098, EC 2.7.4.9). Catalysed by dTMP kinase: tmk.
  dUMP => Deoxyuridine. dUMP + H2O <=> Deoxyuridine + Orthophosphate (R02102, EC 3.1.3.5, 3.1.3.89, 3.1.3.-). Catalysed by 5'-nucleotidase: CH59_3501; 5'/3'-nucleotidase: surE; 5'-deoxynucleotidase: CH59_93; pyrimidine 5'-nucleotidase: CH59_3804; 5'-nucleotidase / UDP-sugar diphosphatase: CH59_2973, CH59_2974.
  Deoxyuridine => dUMP. ATP + Deoxyuridine <=> ADP + dUMP (R02099, EC 2.7.1.21). Catalysed by thymidine kinase: CH59_3944.
  dCMP => Deoxycytidine. dCMP + H2O <=> Deoxycytidine + Orthophosphate (R01664, EC 3.1.3.5, 3.1.3.89, 3.1.3.-). Catalysed by 5'-nucleotidase: CH59_3501; 5'/3'-nucleotidase: surE; 5'-deoxynucleotidase: CH59_93; pyrimidine 5'-nucleotidase: CH59_3804; 5'-nucleotidase / UDP-sugar diphosphatase: CH59_2973, CH59_2974.
  dCMP <=> dCDP. ATP + dCMP <=> ADP + dCDP (R01665, EC 2.7.4.25). Catalysed by CMP/dCMP kinase: cmk.
  Deoxycytidine => Deoxyuridine. Deoxycytidine + H2O <=> Deoxyuridine + Ammonia (R02485, EC 3.5.4.5). Catalysed by cytidine deaminase: cdd.
  dCTP => dUTP. dCTP + H2O <=> dUTP + Ammonia (R02325, EC 3.5.4.13). Catalysed by dCTP deaminase: dcd (CH59_313).
  dTMP => Thymidine. dTMP + H2O <=> Thymidine + Orthophosphate (R01569, EC 3.1.3.5, 3.1.3.89, 3.1.3.-). Catalysed by 5'-nucleotidase: CH59_3501; 5'/3'-nucleotidase: surE; 5'-deoxynucleotidase: CH59_93; pyrimidine 5'-nucleotidase: CH59_3804; 5'-nucleotidase / UDP-sugar diphosphatase: CH59_2973, CH59_2974.
  Thymidine => dTMP. ATP + Thymidine <=> ADP + dTMP (R01567, EC 2.7.1.21). Catalysed by thymidine kinase: CH59_3944.
  dTMP => Thymine. dTMP + H2O <=> Thymine + 2-Deoxy-D-ribose 1-phosphate (R12956, EC 3.2.2.10). Catalysed by pyrimidine/purine-5'-nucleotide nucleosidase: CH59_828.
  Thymidine <=> Thymine. Thymidine + Orthophosphate <=> Thymine + 2-Deoxy-D-ribose 1-phosphate (R01570, EC 2.4.2.2, 2.4.2.4). Catalysed by thymidine phosphorylase: CH59_1424, CH59_1425; purine/pyrimidine-nucleoside phosphorylase: CH59_2816.
  dTTP => dTMP. dTTP + H2O <=> dTMP + Diphosphate (R11323, EC 3.6.1.9, 3.6.1.-). Catalysed by nucleoside triphosphate diphosphatase: mazG (CH59_2669); nucleoside triphosphate pyrophosphatase: maf (CH59_2423).
  Inosine <=> IMP. ATP + Inosine <=> ADP + IMP (R01131, EC 2.7.1.73). Catalysed by inosine kinase: gsk (CH59_2970).
  Adenosine <=> Adenine. Adenosine + Orthophosphate <=> Adenine + alpha-D-Ribose 1-phosphate (R01561, EC 2.4.2.1). Catalysed by purine-nucleoside phosphorylase: xapA; purine-nucleoside phosphorylase: deoD; purine-nucleoside/S-methyl-5'-thioadenosine phosphorylase / adenosine deaminase: CH59_2781; purine/pyrimidine-nucleoside phosphorylase: CH59_2816.
  Xanthine => Xanthosine 5'-phosphate. Xanthosine 5'-phosphate + Diphosphate <=> Xanthine + 5-Phospho-alpha-D-ribose 1-diphosphate (R02142, EC 2.4.2.22, 2.4.2.8). Catalysed by hypoxanthine phosphoribosyltransferase: hpt; xanthine phosphoribosyltransferase: gpt.
  Xanthosine 5'-phosphate => Xanthosine. Xanthosine 5'-phosphate + H2O <=> Xanthosine + Orthophosphate (R02719, EC 3.1.3.5). Catalysed by 5'-nucleotidase: CH59_3501; 5'/3'-nucleotidase: surE; 5'-nucleotidase / UDP-sugar diphosphatase: CH59_2973, CH59_2974.
  Xanthosine <=> Xanthine. Xanthosine + Orthophosphate <=> Xanthine + alpha-D-Ribose 1-phosphate (R02297, EC 2.4.2.1). Catalysed by purine-nucleoside phosphorylase: xapA; purine-nucleoside phosphorylase: deoD; purine/pyrimidine-nucleoside phosphorylase: CH59_2816.
  ATP => AMP. ATP + H2O <=> AMP + Diphosphate (R00087, EC 3.6.1.9). Catalysed by nucleoside triphosphate diphosphatase: mazG.
  ATP => dATP. ATP + Formate <=> dATP + CO2 + H2O (R11634, EC 1.1.98.6). Catalysed by ribonucleoside-triphosphate reductase (formate): nrdD (CH59_2593).
  GTP => GMP. GTP + H2O <=> GMP + Diphosphate (R00426, EC 3.6.1.9). Catalysed by nucleoside triphosphate diphosphatase: mazG.
  GTP => dGTP. GTP + Formate <=> dGTP + CO2 + H2O (R11633, EC 1.1.98.6). Catalysed by ribonucleoside-triphosphate reductase (formate): nrdD.
  UTP => UMP. UTP + H2O <=> UMP + Diphosphate (R00662, EC 3.6.1.9, 3.6.1.-). Catalysed by nucleoside triphosphate diphosphatase: mazG; nucleoside triphosphate pyrophosphatase: maf; UTP pyrophosphatase: CH59_1277.
  UTP => dUTP. UTP + Formate <=> dUTP + CO2 + H2O (R11635, EC 1.1.98.6). Catalysed by ribonucleoside-triphosphate reductase (formate): nrdD.
  CTP => CMP. CTP + H2O <=> CMP + Diphosphate (R00515, EC 3.6.1.65, 3.6.1.9, 3.6.1.-). Catalysed by nucleoside triphosphate diphosphatase: mazG; nucleoside triphosphate pyrophosphatase: maf; (d)CTP diphosphatase: nudG.
  CTP => dCTP. CTP + Formate <=> dCTP + CO2 + H2O (R11636, EC 1.1.98.6). Catalysed by ribonucleoside-triphosphate reductase (formate): nrdD.
  Guanosine <=> GMP. ATP + Guanosine <=> ADP + GMP (R01228, EC 2.7.1.73). Catalysed by inosine kinase: gsk.
  XTP => Xanthosine 5'-phosphate. XTP + H2O <=> Xanthosine 5'-phosphate + Diphosphate (R02720, EC 3.6.1.66). Catalysed by XTP/dITP diphosphohydrolase: rdgB (CH59_921).
  dIDP <=> dITP. ATP + dIDP <=> ADP + dITP (R03530, EC 2.7.4.6). Catalysed by nucleoside-diphosphate kinase: ndk.
  dITP => 2'-Deoxyinosine 5'-phosphate. dITP + H2O <=> 2'-Deoxyinosine 5'-phosphate + Diphosphate (R03531, EC 3.6.1.66). Catalysed by XTP/dITP diphosphohydrolase: rdgB.
  2'-Deoxyinosine 5'-phosphate => Deoxyinosine. 2'-Deoxyinosine 5'-phosphate + H2O <=> Deoxyinosine + Orthophosphate (R12958, EC 3.1.3.5, 3.1.3.89). Catalysed by 5'-nucleotidase: CH59_3501; 5'/3'-nucleotidase: surE; 5'-deoxynucleotidase: CH59_93; 5'-nucleotidase / UDP-sugar diphosphatase: CH59_2973, CH59_2974.
  Deoxyinosine <=> Hypoxanthine. Deoxyinosine + Orthophosphate <=> Hypoxanthine + 2-Deoxy-D-ribose 1-phosphate (R02748, EC 2.4.2.1). Catalysed by purine-nucleoside phosphorylase: xapA; purine-nucleoside phosphorylase: deoD.
  XTP => XDP. XTP + H2O <=> XDP + Orthophosphate (R12589, EC 3.6.1.73). Catalysed by inosine/xanthosine triphosphatase: CH59_1409.
  ITP => IDP. ITP + H2O <=> IDP + Orthophosphate (R00719, EC 3.6.1.73). Catalysed by inosine/xanthosine triphosphatase: CH59_1409.
  IDP <=> ITP. ATP + IDP <=> ADP + ITP (R00722, EC 2.7.4.6). Catalysed by nucleoside-diphosphate kinase: ndk.
  dAMP <=> dADP. ATP + dAMP <=> ADP + dADP (R01547, EC 2.7.4.3). Catalysed by adenylate kinase: adk.
  dAMP => Deoxyadenosine. dAMP + H2O <=> Deoxyadenosine + Orthophosphate (R02088, EC 3.1.3.5, 3.1.3.89). Catalysed by 5'-nucleotidase: CH59_3501; 5'/3'-nucleotidase: surE; 5'-deoxynucleotidase: CH59_93; 5'-nucleotidase / UDP-sugar diphosphatase: CH59_2973, CH59_2974.
  Deoxyadenosine <=> Adenine. Deoxyadenosine + Orthophosphate <=> Adenine + 2-Deoxy-D-ribose 1-phosphate (R02557, EC 2.4.2.1). Catalysed by purine-nucleoside phosphorylase: xapA; purine-nucleoside phosphorylase: deoD.

The pathway described above: Nucleotide metabolism - Yersinia pestis PBM19
KEGG pathway ypw01232
Class: Pathway map

[Modules complete in this genome]
  Adenine ribonucleotide biosynthesis, IMP => ADP,ATP (M00049)
  Guanine ribonucleotide biosynthesis, IMP => GDP,GTP (M00050)
  Pyrimidine ribonucleotide biosynthesis, UMP => UDP/UTP,CDP/CTP (M00052)
  Deoxyribonucleotide biosynthesis, ADP/GDP/CDP/UDP => dATP/dGTP/dCTP/dUTP (M00053)
  Pyrimidine deoxyribonucleotide biosynthesis, UDP => dTTP (M00938)
